De Novo Triacylglycerol Biosynthesis TG(15:0/20:2(11Z,14Z)/18:3(9Z,12Z,15Z)) (SMP0159204)

Organism: Bos taurus
Category: Metabolite Pathway / Metabolic
Propagated by homology from SMP0032656

Reactions among these elements
1. Dihydroxyacetone phosphate + NADH => Glycerol 3-phosphate + NAD; catalysed by Glycerol-3-phosphate dehydrogenase [NAD(+)], cytoplasmic (GPD1)
2. Pentadecanoyl-CoA + Glycerol 3-phosphate => Coenzyme A + LysoPA(15:0/0:0); catalysed by Glycerol-3-phosphate acyltransferase (GNPAT), glycerol-3-phosphate acyltransferase
3. LysoPA(15:0/0:0) + Eicosadienoyl-CoA => Coenzyme A + PA(15:0/20:2(11Z,14Z)); catalysed by 1-Acyl-sn-glycerol-3-phosphate acyltransferase (AGPAT1)
4. PA(15:0/20:2(11Z,14Z)) + Water => DG(15:0/20:2(11Z,14Z)/0:0) + Phosphate; catalysed by Phosphatidate phosphatase
5. DG(15:0/20:2(11Z,14Z)/0:0) + α-Linolenoyl-CoA => TG(15:0/20:2(11Z,14Z)/18:3(9Z,12Z,15Z)) + Coenzyme A; catalysed by Diacylglycerol O-acyltransferase

Proteins
Glycerol-3-phosphate dehydrogenase [NAD(+)], cytoplasmic (GPD1, Q5EA88)

Metabolites
Coenzyme A; DG(15:0/20:2(11Z,14Z)/0:0); Dihydroxyacetone phosphate; Eicosadienoyl-CoA; Glycerol 3-phosphate; Hydrogen Ion; LysoPA(15:0/0:0); NAD; NADH; PA(15:0/20:2(11Z,14Z)); Pentadecanoyl-CoA; Phosphate; TG(15:0/20:2(11Z,14Z)/18:3(9Z,12Z,15Z)); Water; α-Linolenoyl-CoA

Description
A triglyceride (TG, triacylglycerol, TAG, or triacylglyceride) is an ester derived from glycerol and three fatty acids. Triglycerides are the main constituents of body fat in humans and other animals, as well as vegetable fat. They are also present in the blood to enable the bidirectional transference of adipose fat and blood glucose from the liver, and are a major component of human skin oils. (Wikipedia) De novo biosynthesis of triglycerides is also known as the phosphatidic acid pathway, and it is mainly associated with the liver and adipose tissue. All membrane-localized enzymes are coloured dark green in the image. First, dihydroxyacetone phosphate (or glycerone phosphate) from glycolysis is used by the cytosolic enzyme glycerol-3-phosphate dehydrogenase [NAD(+)] to synthesize sn-glycerol 3-phosphate. Second, the mitochondrial outer membrane enzyme glycerol-3-phosphate acyltransferase esterifies an acyl-group to the sn-1 position of sn-glycerol 3-phosphate to form 1-acyl-sn-glycerol 3-phosphate (lysophosphatidic acid or LPA). The next three steps are localized to the endoplasmic reticulum membrane. The enzyme 1-acyl-sn-glycerol-3-phosphate acyltransferase converts LPA into phosphatidic acid (1,2-diacyl-sn-glycerol 3-phosphate) by esterifying an acyl-group to the sn-2 position of the glycerol backbone. Next, magnesium-dependent phosphatidate phosphatase catalyzes the conversion of phosphatidic acid into diacylglycerol. Last, the enzyme diacylglycerol O-acyltransferase synthesizes triacylglycerol from diacylglycerol and a fatty acyl-CoA.

References
PMID 16305752, PMID 16276094, PMID 11860120, PMID 19393038, PMID 11827942, PMID 12077321